ATP-driven transport in an organism or community that the file does not name
Subsystem of C3R12 (sirno/niche_expansion_data), a genome-scale metabolic model of an organism or community that the file does not name. It holds 3 reactions and 4 genes.
The model file names no subsystems; reactions are grouped by the subsystem or pathway that their identifiers have in BiGG, VMH, KEGG or MetaCyc, so a group may be only a fragment of its pathway.

reaction | equation | compartment | EC | gene rule | PMID
L-arginine transport via ABC system | ATP [cytosol] + H2O [cytosol] + L-Arginine [extracellular space] => ADP [cytosol] + L-Arginine [cytosol] + H+ [cytosol] + Phosphate [cytosol] | several | 3.6.3.21 | SEED_fig_6666666_304729_peg_1613 or (SEED_fig_6666666_304729_peg_3459 and SEED_fig_6666666_304729_peg_3461) | -
L-lysine transport via ABC system | ATP [cytosol] + H2O [cytosol] + L-Lysine [extracellular space] => ADP [cytosol] + H+ [cytosol] + L-Lysine [cytosol] + Phosphate [cytosol] | several | 3.6.3.21 | SEED_fig_6666666_304729_peg_3459 and SEED_fig_6666666_304729_peg_3461 | -
L-threonine transport via ABC system | ATP [cytosol] + H2O [cytosol] + L-Threonine [extracellular space] => ADP [cytosol] + H+ [cytosol] + Phosphate [cytosol] + L-Threonine [cytosol] | several | - | SEED_fig_6666666_304729_peg_606 | -

Genes: SEED_fig_6666666_304729_peg_1613, SEED_fig_6666666_304729_peg_3459, SEED_fig_6666666_304729_peg_3461, SEED_fig_6666666_304729_peg_606